Nucleotides in Saccharomyces cerevisiae S288C
Subsystem of Results_151012_ethanol_0.25_iMM904_NADcorrected_1127_FTHFLm_YPEtoh_g_m_n_c (tlawrence3/Tasmanian-Devil), a genome-scale metabolic model of Saccharomyces cerevisiae S288C. It holds 3 reactions and 3 genes.
The model file names no subsystems; reactions are grouped by the subsystem or pathway that their identifiers have in BiGG, VMH, KEGG or MetaCyc, so a group may be only a fragment of its pathway.

- GTP <=> GDP in the mitochondrion. Adentylate kinase  GTP (EC 2.7.4.10, 2.7.4.4), encoded by ADK2 [YER170W].
- AMP => IMP in the cytosol. Adenosine monophosphate deaminase (EC 3.5.4.17, 3.5.4.6), encoded by AMD1 [YML035C].
- AMP => Adenosine 5 phosphosulfate in the cytosol. Sulfate adenylyltransferase (EC 2.7.7.4), encoded by MET3 [YJR010W].

Genes: ADK2, AMD1, MET3